# Cardiolipin Biosynthesis CL(16:0/a-17:0/i-19:0/i-22:0) (SMP0208478)

Organism: Homo sapiens
Category: Metabolic

## Description
Cardiolipin (CL) is an important component of the inner mitochondrial membrane where it constitutes about 20% of the total lipid composition. It is essential for the optimal function of numerous enzymes that are involved in mitochondrial energy metabolism (Wikipedia). Cardiolipin biosynthesis occurs mainly in the mitochondria, but there also exists an alternative synthesis route for CDP-diacylglycerol that takes place in the endoplasmic reticulum. This second route may supplement this pathway. All membrane-localized enzymes are coloured dark green in the image. First, dihydroxyacetone phosphate (or glycerone phosphate) from glycolysis is used by the cytosolic enzyme glycerol-3-phosphate dehydrogenase [NAD(+)] to synthesize sn-glycerol 3-phosphate. Second, the mitochondrial outer membrane enzyme glycerol-3-phosphate acyltransferase esterifies an acyl-group to the sn-1 position of sn-glycerol 3-phosphate to form 1-acyl-sn-glycerol 3-phosphate (lysophosphatidic acid or LPA). Third, the enzyme 1-acyl-sn-glycerol-3-phosphate acyltransferase converts LPA into phosphatidic acid (PA or 1,2-diacyl-sn-glycerol 3-phosphate) by esterifying an acyl-group to the sn-2 position of the glycerol backbone. PA is then transferred to the inner mitochondrial membrane to continue cardiolipin synthesis. Fourth, magnesium-dependent phosphatidate cytidylyltransferase catalyzes the conversion of PA into CDP-diacylglycerol. Fifth, CDP-diacylglycerol--glycerol-3-phosphate 3-phosphatidyltransferase synthesizes phosphatidylglycerophosphate (PGP). Sixth, phosphatidylglycerophosphatase and protein-tyrosine phosphatase dephosphorylates PGP to form phosphatidylglycerol (PG). Last, cardiolipin synthase catalyzes the synthesis of cardiolipin by transferring a phosphatidyl group from a second CDP-diacylglycerol to PG. It requires a divalent metal cation cofactor.

## Proteins
Glycerol-3-phosphate dehydrogenase [NAD(+)], cytoplasmic (GPD1, P21695); 1-Acyl-sn-glycerol-3-phosphate acyltransferase epsilon (AGPAT5, Q9NUQ2); Phosphatidate cytidylyltransferase 2 (CDS2, O95674); CDP-diacylglycerol--glycerol-3-phosphate 3-phosphatidyltransferase, mitochondrial (PGS1, Q32NB8); Phosphatidylglycerophosphatase and protein-tyrosine phosphatase 1 (PTPMT1, Q8WUK0); Cardiolipin synthase (CRLS1, Q9UJA2); Glycerol-3-phosphate acyltransferase

## Genes in the diagram
GPAM

## Metabolites
Anteisoheptadecanoyl-CoA; CDP-DG(i-19:0/i-22:0); Coenzyme A; Cytidine monophosphate; Cytidine triphosphate; Dihydroxyacetone phosphate; Glycerol 3-phosphate; Hydrogen Ion; LysoPA(16:0/0:0); NAD; NADH; PG(16:0/16:0); Phosphate; Pyrophosphate; Water

## Reactions among these elements
1. Dihydroxyacetone phosphate + NADH => Glycerol 3-phosphate + NAD; catalysed by Glycerol-3-phosphate dehydrogenase [NAD(+)], cytoplasmic (GPD1)

## References
PMID 16678169, PMID 21173190, PMID 22409430, PMID 18238778, PMID 16460752, PMID 24549054, PMID 7772607, PMID 14702039, PMID 17974005